De Novo Triacylglycerol Biosynthesis TG(18:1(9Z)/18:4(6Z,9Z,12Z,15Z)/18:3(9Z,12Z,15Z)) (PW156876)

Organism: Bos taurus
Category: Metabolic
Propagated by homology from PW023367

Summary
A triglyceride (TG, triacylglycerol, TAG, or triacylglyceride) is an ester derived from glycerol and three fatty acids. Triglycerides are the main constituents of body fat in humans and other animals, as well as vegetable fat. They are also present in the blood to enable the bidirectional transference of adipose fat and blood glucose from the liver, and are a major component of human skin oils. (Wikipedia) De novo biosynthesis of triglycerides is also known as the phosphatidic acid pathway, and it is mainly associated with the liver and adipose tissue. All membrane-localized enzymes are coloured dark green in the image. First, dihydroxyacetone phosphate (or glycerone phosphate) from glycolysis is used by the cytosolic enzyme glycerol-3-phosphate dehydrogenase [NAD(+)] to synthesize sn-glycerol 3-phosphate. Second, the mitochondrial outer membrane enzyme glycerol-3-phosphate acyltransferase esterifies an acyl-group to the sn-1 position of sn-glycerol 3-phosphate to form 1-acyl-sn-glycerol 3-phosphate (lysophosphatidic acid or LPA). The next three steps are localized to the endoplasmic reticulum membrane. The enzyme 1-acyl-sn-glycerol-3-phosphate acyltransferase converts LPA into phosphatidic acid (1,2-diacyl-sn-glycerol 3-phosphate) by esterifying an acyl-group to the sn-2 position of the glycerol backbone. Next, magnesium-dependent phosphatidate phosphatase catalyzes the conversion of phosphatidic acid into diacylglycerol. Last, the enzyme diacylglycerol O-acyltransferase synthesizes triacylglycerol from diacylglycerol and a fatty acyl-CoA.

Reactions among these elements
1. Dihydroxyacetone phosphate + NADH => Glycerol 3-phosphate + NAD; catalysed by Glycerol-3-phosphate dehydrogenase [NAD(+)], cytoplasmic (GPD1)
2. Oleoyl-CoA + Glycerol 3-phosphate => Coenzyme A + LysoPA(18:1(9Z)/0:0); catalysed by Glycerol-3-phosphate acyltransferase (GNPAT), glycerol-3-phosphate acyltransferase
3. LysoPA(18:1(9Z)/0:0) + Stearidonoyl-CoA => Coenzyme A + PA(18:1(9Z)/18:4(6Z,9Z,12Z,15Z)); catalysed by 1-Acyl-sn-glycerol-3-phosphate acyltransferase (AGPAT1)
4. PA(18:1(9Z)/18:4(6Z,9Z,12Z,15Z)) + Water => DG(18:1(9Z)/18:4(6Z,9Z,12Z,15Z)/0:0) + Phosphate; catalysed by Phosphatidate phosphatase
5. DG(18:1(9Z)/18:4(6Z,9Z,12Z,15Z)/0:0) + α-Linolenoyl-CoA => TG(18:1(9Z)/18:4(6Z,9Z,12Z,15Z)/18:3(9Z,12Z,15Z)) + Coenzyme A; catalysed by Diacylglycerol O-acyltransferase

Proteins
Glycerol-3-phosphate dehydrogenase [NAD(+)], cytoplasmic (GPD1, Q5EA88)

Metabolites
Coenzyme A; DG(18:1(9Z)/18:4(6Z,9Z,12Z,15Z)/0:0); Dihydroxyacetone phosphate; Glycerol 3-phosphate; Hydrogen Ion; LysoPA(18:1(9Z)/0:0); NAD; NADH; Oleoyl-CoA; PA(18:1(9Z)/18:4(6Z,9Z,12Z,15Z)); Phosphate; Stearidonoyl-CoA; TG(18:1(9Z)/18:4(6Z,9Z,12Z,15Z)/18:3(9Z,12Z,15Z)); Water; α-Linolenoyl-CoA